Pyrimidine catabolism in an organism or community that the file does not name
Subsystem of SRR9220556.asm1 (Gibbons-Lab/2021_microbiome_course_data), a genome-scale metabolic model of an organism or community that the file does not name. It holds 5 reactions and 3 genes.
The model file names no subsystems; reactions are grouped by the subsystem or pathway that their identifiers have in BiGG, VMH, KEGG or MetaCyc, so a group may be only a fragment of its pathway.

reaction | equation | compartment | EC | gene rule | PMID
DHPM1: Dihydropyrimidinase (5,6-dihydrouracil) | 5,6-dihydrouracil + H2O => N-Carbamoyl-beta-alanine + H+ | cytosol | 3.5.2.2 | k141_82_37 | -
UPPN: B-ureidopropionase | N-Carbamoyl-beta-alanine + H2O + 2 H+ => Beta-Alanine + CO2 + Ammonium | cytosol | 3.5.1.6 | - | -
DHPM2: Dihydropyrimidinase (dihydrothymine) | 5,6-Dihydrothymine + H2O => 3-Ureidoisobutyrate + H+ | cytosol | 3.5.2.2 | k141_82_37 | -
DURAD: Dihydrouracil dehydrogenase (NADP) | 5,6-dihydrouracil + NADP+ <=> H+ + NADPH + Uracil | cytosol | 1.3.1.2 | k141_139_98 or (k141_106_239 and k141_139_98) | -
DURAD2: Dihydrothymin dehydrogenase (NADP) | 5,6-Dihydrothymine + NADP+ <=> H+ + NADPH + Thymine | cytosol | 1.3.1.2 | k141_139_98 or (k141_106_239 and k141_139_98) | -

Genes: k141_82_37, k141_139_98, k141_106_239